One subsystem of SRR9275386.asm1 (Gibbons-Lab/2021_microbiome_course_data), a genome-scale metabolic model of an organism or community that the file does not name: 5 reactions and 1 gene.
The model file names no subsystems; reactions are grouped by the subsystem or pathway that their identifiers have in BiGG, VMH, KEGG or MetaCyc, so a group may be only a fragment of its pathway.

- 4-Hydroxyphenylacetate + H+ + Nicotinamide adenine dinucleotide - reduced + O2 → 3-4-Dihydroxyphenylacetate + H2O + Nicotinamide adenine dinucleotide in the cytosol. 4 hydroxyphenylacetate 3 monooxygenase nadh (EC 1.14.14.9), no gene assigned.
- 3-4-Dihydroxyphenylacetate + O2 → 2-Hydroxy-5-carboxymethylmuconate-Semialdehyde + H+ in the cytosol. 3 4 dihydroxyphenylacetate 2 3 dioxygenase (EC 1.13.11.15), no gene assigned.
- 2-Hydroxy-5-carboxymethylmuconate-Semialdehyde + H2O + Nicotinamide adenine dinucleotide → 5-Carboxymethyl-2-hydroxymuconate + 2 H+ + Nicotinamide adenine dinucleotide - reduced in the cytosol. 4 carboxy 2 hydroxymuconate 6 semialdehyde dehydrogenase (EC 1.1.1.312, 1.2.1.60), no gene assigned.
- 5-Carboxymethyl-2-hydroxymuconate → 5-Carboxy-2-oxohept-3-enedioate in the cytosol. 5 carboxymethyl 2 hydroxymuconate delta isomerase (EC 5.3.3.10), no gene assigned.
- 5-Carboxy-2-oxohept-3-enedioate + H+ → 2-Hydroxyhepta-2-4-dienedioate + CO2 in the cytosol. 5 carboxy 2 oxohept 3 enedioate decarboxylation, encoded by k141_202_56.

Subsystem: 4 hydroxyphenylacetate catabolism